Amino sugar and nucleotide sugar metabolism - Helicobacter pylori B8
KEGG pathway hpl00520
Organism: Helicobacter pylori B8 (Prokaryotes > Bacteria > Campylobacterota > Helicobacter)
The steps and any description are KEGG's general ones. This genome's genes are matched to them by orthology.
Class: Metabolism > Glycan biosynthesis and metabolism

## UDP-MurNAc biosynthesis, Fru-6P => UDP-MurNAc (module M00995, complete in this genome)
(1) D-Fructose 6-phosphate => D-Glucosamine 6-phosphate. L-Glutamine + D-Fructose 6-phosphate <=> L-Glutamate + D-Glucosamine 6-phosphate (R00768, EC 2.6.1.16). Catalysed by glutamine---fructose-6-phosphate transaminase (isomerizing): glmS (HPB8_1710).
(2) D-Glucosamine 6-phosphate <=> alpha-D-Glucosamine 1-phosphate. alpha-D-Glucosamine 1-phosphate <=> D-Glucosamine 6-phosphate (R02060, EC 5.4.2.10). Catalysed by phosphoglucosamine mutase: glmM (HPB8_1489).
(3) alpha-D-Glucosamine 1-phosphate => N-Acetyl-alpha-D-glucosamine 1-phosphate. Acetyl-CoA + alpha-D-Glucosamine 1-phosphate <=> CoA + N-Acetyl-alpha-D-glucosamine 1-phosphate (R05332, EC 2.3.1.157). Catalysed by bifunctional UDP-N-acetylglucosamine pyrophosphorylase / glucosamine-1-phosphate N-acetyltransferase: glmU (HPB8_885).
(4) N-Acetyl-alpha-D-glucosamine 1-phosphate => UDP-N-acetyl-alpha-D-glucosamine. UTP + N-Acetyl-alpha-D-glucosamine 1-phosphate <=> Diphosphate + UDP-N-acetyl-alpha-D-glucosamine (R00416, EC 2.7.7.23). Catalysed by bifunctional UDP-N-acetylglucosamine pyrophosphorylase / glucosamine-1-phosphate N-acetyltransferase: glmU.
(5) UDP-N-acetyl-alpha-D-glucosamine => UDP-N-acetyl-3-(1-carboxyvinyl)-D-glucosamine. Phosphoenolpyruvate + UDP-N-acetyl-alpha-D-glucosamine <=> UDP-N-acetyl-3-(1-carboxyvinyl)-D-glucosamine + Orthophosphate (R00660, EC 2.5.1.7). Catalysed by UDP-N-acetylglucosamine 1-carboxyvinyltransferase: murA (HPB8_850).
(6) UDP-N-acetyl-3-(1-carboxyvinyl)-D-glucosamine => UDP-N-acetylmuramate. UDP-N-acetylmuramate + NAD+ <=> UDP-N-acetyl-3-(1-carboxyvinyl)-D-glucosamine + NADH + H+ (R03191, EC 1.3.1.98). Catalysed by UDP-N-acetylmuramate dehydrogenase: murB (HPB8_126). Alternatively: UDP-N-acetylmuramate + NADP+ <=> UDP-N-acetyl-3-(1-carboxyvinyl)-D-glucosamine + NADPH + H+ (R03192, EC 1.3.1.98). Catalysed by UDP-N-acetylmuramate dehydrogenase: murB.

## UDP-Glc biosynthesis, Glc => UDP-Glc (module M00549, complete in this genome)
(1) alpha-D-Glucose => alpha-D-Glucose 6-phosphate. ATP + alpha-D-Glucose <=> ADP + alpha-D-Glucose 6-phosphate (R01786, EC 2.7.1.2). Catalysed by glucokinase: glk (HPB8_401).
(2) alpha-D-Glucose 6-phosphate <=> D-Glucose 1-phosphate. D-Glucose 1-phosphate <=> alpha-D-Glucose 6-phosphate (R00959, EC 5.4.2.2). Catalysed by phosphomannomutase / phosphoglucomutase: algC (HPB8_205).
(3) D-Glucose 1-phosphate <=> UDP-glucose. UTP + D-Glucose 1-phosphate <=> Diphosphate + UDP-glucose (R00289, EC 2.7.7.9). Catalysed by UTP--glucose-1-phosphate uridylyltransferase: galU (HPB8_848).

## GDP-Man biosynthesis, Man => GDP-Man (module M01015, partly present)
(1) D-Mannose => D-Mannose 6-phosphate. Reaction R01326. No gene is listed for this step.
(2) D-Mannose 6-phosphate <=> D-Mannose 1-phosphate (R01818, EC 5.4.2.8). Catalysed by phosphomannomutase / phosphoglucomutase: algC.
(3) D-Mannose 1-phosphate <=> GDP-mannose. GTP + D-Mannose 1-phosphate <=> Diphosphate + GDP-mannose (R00885, EC 2.7.7.13). Catalysed by mannose-1-phosphate guanylyltransferase: manC (HPB8_1582).

## Further reactions
* UDP-glucose <=> UDP-alpha-D-galactose (R00291, EC 5.1.3.2). Catalysed by UDP-glucose 4-epimerase: galE (HPB8_409).
* alpha-D-Glucose 6-phosphate <=> beta-D-Fructose 6-phosphate (R02740, EC 5.3.1.9). Catalysed by glucose-6-phosphate isomerase: pgi (HPB8_331).
* alpha-D-Glucose 6-phosphate <=> D-Fructose 6-phosphate (R13199, EC 5.3.1.9). Catalysed by glucose-6-phosphate isomerase: pgi.
* GDP-L-fucose <=> GDP-4-dehydro-6-deoxy-D-mannose. GDP-L-fucose + NADP+ <=> GDP-4-dehydro-6-deoxy-D-mannose + NADPH + H+ (R05692, EC 1.1.1.271). Catalysed by GDP-L-fucose synthase: fcl (HPB8_1580).

## Other genes on the map
* wbpB (HPB8_881): putative lipopolysaccharide biosynthesis protein [K13016; EC 1.1.1.335]
* HPB8_1050: conserved hypothetical protein [K15894; EC 4.2.1.115]
* spsC (HPB8_414): spore coat polysaccharide biosynthesis protein C [K15895; EC 2.6.1.92]
* neuA1 (HPB8_1237): putative acylneuraminate cytidylyltransferase [K15897; EC 3.6.1.57]
* neuB (HPB8_1388): N-acetylneuraminate synthase [K15898; EC 2.5.1.97]
* neuA3 (HPB8_1238): putative acylneuraminate cytidylyltransferase [K15899; EC 2.7.7.81]
* gmd (HPB8_1581): GDPmannose 4,6-dehydratase [K01711; EC 4.2.1.47]

## Modules complete in this genome
* UDP-Glc biosynthesis, Glc => UDP-Glc (M00549)
* UDP-GlcNAc biosynthesis, prokaryotes, Fru-6P => UDP-GlcNAc (M00909)
* UDP-MurNAc biosynthesis, Fru-6P => UDP-MurNAc (M00995)
